Vitamin B6 metabolism in Bacillus amyloliquefaciens subsp. amyloliquefaciens DC-12
Subsystem of AGORA 1.03 Bacillus amyloliquefaciens subsp. amyloliquefaciens DC-12, a genome-scale metabolic model of Bacillus amyloliquefaciens subsp. amyloliquefaciens DC-12. It holds 7 reactions and 7 genes.

- D-Erythrose 4-phosphate + H2O + NAD+ <=> 4-Phospho-D-erythronate + 2 H+ + NADH in the cytosol. Erythrose 4-phosphate dehydrogenase (EC 1.2.1.72), encoded by g.207940.CDS.3302.
- Glyceraldehyde 3-phosphate + L-glutamine + D-ribulose 5-phosphate(2-) => L-glutamate(1-) + 3 H2O + H+ + phosphate + Pyridoxal 5-phosphate in the cytosol. Pyridoxine biosynthesis glutamine amidotransferase, encoded by g.207940.CDS.4082 or g.207940.CDS.4111.
- L-glutamate(1-) + 2-Oxo-3-hydroxy-4-phosphobutanoate <=> 2-Oxoglutarate + O-Phospho-4-hydroxy-L-threonine in the cytosol. O-Phospho-4-hydroxy-L-threonine:2-oxoglutarate aminotransferase (EC 2.6.1.52), encoded by g.207940.CDS.558.
- H2O + O-Phospho-4-hydroxy-L-threonine => 4-Hydroxy-L-threonine + phosphate in the cytosol. 4-Hydroxy-L-threonine synthase (EC 4.2.3, 4.2.3.1), encoded by g.207940.CDS.4072.
- ATP + Pyridoxamine => ADP + H+ + Pyridoxamine 5-phosphate in the cytosol. Pyridoxamine Kinase (EC 2.7.1.35), encoded by g.207940.CDS.4180 or g.207940.CDS.3357.
- ATP + Pyridoxal => ADP + H+ + Pyridoxal 5-phosphate in the cytosol. Pyridoxal Kinase (EC 2.7.1.35), encoded by g.207940.CDS.4180 or g.207940.CDS.3357.
- ATP + Pyridoxine => ADP + H+ + Pyridoxine 5-phosphate in the cytosol. Pyridoxine Kinase (EC 2.7.1.35), encoded by g.207940.CDS.4180 or g.207940.CDS.3357.